# Teichoic acid biosynthesis - Bartonella quintana Toulouse
KEGG pathway bqu00552
Organism: Bartonella quintana Toulouse (Prokaryotes > Bacteria > Alphaproteobacteria > Bartonella)
The steps and any description are KEGG's general ones. This genome's genes are matched to them by orthology.
Class: Metabolism > Glycan biosynthesis and metabolism

Reactions:
di-trans,poly-cis-Undecaprenyl diphosphate => di-trans,poly-cis-Undecaprenyl phosphate. di-trans,poly-cis-Undecaprenyl diphosphate + H2O <=> di-trans,poly-cis-Undecaprenyl phosphate + Orthophosphate (R05627, EC 3.6.1.27). Catalysed by undecaprenyl-diphosphatase: BQ04510.
